A KEGG organism pathway
Organism: Shewanella baltica BA175 (Prokaryotes > Bacteria > other Gammaproteobacteria > Shewanella)
Derived from the reference map by orthology, which does not show that the pathway is active here.

Reaction sequence 1:
(1) Nitrate => Nitrite. Nitrite + Acceptor + H2O <=> Nitrate + Reduced acceptor (R00798, EC 1.7.99.-). Catalysed by nitrate reductase (cytochrome): Sbal175_0855, Sbal175_2443; nitrate reductase (cytochrome), electron transfer subunit: Sbal175_0854, Sbal175_2442. Alternatively: 2 Ferrocytochrome + Nitrate <=> 2 Ferricytochrome + Nitrite + H2O (R03071, EC 1.9.6.1). Catalysed by nitrate reductase (cytochrome): Sbal175_0855, Sbal175_2443.
(2) Nitrite => Ammonia. Ammonia + 2 H2O + 6 Ferricytochrome c <=> Nitrite + 6 Ferrocytochrome c + 6 H+ (R05712, EC 1.7.2.2). Catalysed by nitrite reductase (cytochrome c-552): Sbal175_3632.

Further reactions:
- Ammonia => L-Glutamine. ATP + L-Glutamate + Ammonia <=> ADP + Orthophosphate + L-Glutamine (R00253, EC 6.3.1.2). Catalysed by glutamine synthetase: Sbal175_2281, Sbal175_3163, Sbal175_3943.
- L-Glutamate <=> Ammonia. L-Glutamate + NAD+ + H2O <=> 2-Oxoglutarate + Ammonia + NADH + H+ (R00243, EC 1.4.1.2). Catalysed by glutamate dehydrogenase: Sbal175_1938.
- L-Glutamate <=> Ammonia. L-Glutamate + NADP+ + H2O <=> 2-Oxoglutarate + Ammonia + NADPH + H+ (R00248, EC 1.4.1.13). Catalysed by glutamate synthase (NADPH) large chain: Sbal175_3105; glutamate synthase (NADPH) small chain: Sbal175_3106.
- L-Glutamine => L-Glutamate. 2 L-Glutamate + NADP+ <=> L-Glutamine + 2-Oxoglutarate + NADPH + H+ (R00114, EC 1.4.1.13). Catalysed by glutamate synthase (NADPH) large chain: Sbal175_3105; glutamate synthase (NADPH) small chain: Sbal175_3106.
- CO2 => HCO3-. HCO3- + H+ <=> CO2 + H2O (R10092, EC 4.2.1.1). Catalysed by carbonic anhydrase: Sbal175_2011.
- Hydroxylamine => Ammonia. Ammonia + NAD+ + H2O <=> Hydroxylamine + NADH + H+ (R00143, EC 1.7.99.1). Catalysed by hydroxylamine reductase: Sbal175_3067.
- 2-Nitropropane => Nitrite. Ethylnitronate + Oxygen + Reduced FMN <=> Acetaldehyde + Nitrite + FMN + H2O (R00025, EC 1.13.12.16). Catalysed by nitronate monooxygenase: Sbal175_3796.

The pathway described above: Nitrogen metabolism - Shewanella baltica BA175
KEGG pathway sbb00910
Class: Metabolism > Energy metabolism

The biological process of the nitrogen cycle is a complex interplay among different microorganisms catalyzing different reactions, where nitrogen is found in various oxidation states ranging from +5 in nitrate to -3 in ammonia. The core nitrogen cycle involves four reduction pathways and two oxidation pathways. Nitrogen fixation is the process of reducing atmospheric molecular nitrogen to ammonia, a biologically useful reduced form incorporated into amino acids and other vital compounds. The ability of fixing atmospheric nitrogen by the nitrogenase enzyme complex is present in restricted prokaryotes (diazotrophs). The other reduction pathways are assimilatory nitrate reduction and dissimilatory nitrate reduction both for conversion to ammonia, and denitrification. Denitrification is a respiration in which nitrate or nitrite is reduced as a terminal electron acceptor under low oxygen or anoxic conditions, producing gaseous nitrogen compounds (N2, NO and N2O) to the atmosphere. The two oxidation pathways are nitrification and anaerobic ammonium oxidation (anammox). Nitrification is the oxidation of ammonia (NH3) with oxygen into nitrite followed by the oxidation of nitrite into nitrate. The first step is performed by ammonia-oxidizing microorganisms (e.g., Nitrosomonas and Nitrosococcus) and the second step by nitrite-oxidizing microorganisms (e.g., Nitrobacter). Anammox is a biochemical process of oxidizing ammonium (NH4+) into dinitrogen gas (N2) using nitrite as an electron acceptor. It occurs in the anammoxosome, a membrane bound compartment inside the cytoplasm, of anammox bacteria (e.g., Planctomycetes).
